One subsystem of AGORA2 Cutibacterium acnes HL074PA1, a genome-scale metabolic model of Cutibacterium acnes HL074PA1, version 2.01: 13 reactions and 13 genes.

1. 3,4-Dihydroxy-2-butanone-4-phosphate synthase, EC 4.1.99.12
   D-ribulose 5-phosphate(2-) => 3,4-dihydroxy-2-butanone 4-phosphate + Formate + H+  (cytosol)
   Genes: 765076.3.417_6.peg

2. riboflavin synthase, EC 2.5.1.9
   4-(1-D-Ribitylamino)-5-aminouracil + 3,4-dihydroxy-2-butanone 4-phosphate => 6,7-Dimethyl-8-(1-D-ribityl)lumazine + 2 H2O + phosphate  (cytosol)
   Genes: 765076.3.416_8.peg

3. riboflavin synthase, EC 2.5.1.9
   2 6,7-Dimethyl-8-(1-D-ribityl)lumazine => 4-(1-D-Ribitylamino)-5-aminouracil + Riboflavin  (cytosol)
   Genes: 765076.3.418_10.peg

4. Riboflavin Kinase, EC 2.7.1.26
   ATP + Riboflavin => ADP + FMN + H+  (cytosol)
   Genes: 765076.3.147_17_19.peg

5. FMN Adenylyltransferase, EC 2.7.7.2
   ATP + FMN + H+ => FAD + Diphosphate  (cytosol)
   Genes: 765076.3.147_17_19.peg

6. diaminohydroxyphosphoribosylaminopryrimidine deaminase (25drapp), EC 3.5.4.26
   2,5-Diamino-6-(ribosylamino)-4-(3H)-pyrimidinone 5-phosphate + H2O + H+ => 5-Amino-6-(5-phosphoribosylamino)uracil + Ammonium  (cytosol)
   Genes: 765076.3.419_2_5.peg

7. 5-amino-6-(5-phosphoribosylamino)uracil reductase, EC 1.1.1.193
   5-Amino-6-(5-phosphoribosylamino)uracil + H+ + NADPH => 5-Amino-6-(5-phosphoribitylamino)uracil + NADP+  (cytosol)
   Genes: 765076.3.419_2_5.peg

8. pyrimidine phosphatase, EC 3.1.3.-
   5-Amino-6-(5-phosphoribitylamino)uracil + H2O => 4-(1-D-Ribitylamino)-5-aminouracil + phosphate  (cytosol)

9. Ferroxidase, EC 1.16.3.1
   4 Fe2+ + 4 H+ + O2 => 4 Fe3+ + 2 H2O  (cytosol)
   Genes: HMPREF9574_RS02870

10. GTP cyclohydrolase II, EC 3.5.4.25
   GTP + 3 H2O => 2,5-Diamino-6-hydroxy-4-(5-phosphoribosylamino)-pyrimidine + Formate + 2 H+ + Diphosphate  (cytosol)
   Genes: 765076.3.417_6.peg

11. diaminohydroxyphosphoribosylaminopyrimidine deaminase, EC 3.5.4.26
   2,5-Diamino-6-hydroxy-4-(5-phosphoribosylamino)-pyrimidine + H2O + H+ => 5-Amino-6-(5-phosphoribosylamino)uracil + Ammonium  (cytosol)
   Genes: (HMPREF9574_RS09525 or WP_032500438.1) and HMPREF9574_RS09525

12. GTP diphosphokinase, EC 2.7.6.5
   ATP + GTP => AMP + Guanosine 3-diphosphate 5-triphosphate + H+  (cytosol)
   Genes: HMPREF9574_RS04600 or WP_002515690.1

13. 5-Nucleotidase (dTMP), EC 3.1.3.35, 3.1.3.5, 3.1.3.89
   H2O + NMN => phosphate + N-Ribosylnicotinamide  (cytosol)
   Genes: HMPREF9574_RS03060 or HMPREF9574_RS03055 or HMPREF9574_RS03065

Subsystem: Vitamin B2 metabolism